SRR9274951.asm1 (Gibbons-Lab/2021_microbiome_course_data): Membrane Lipid Metabolism
Organism: an organism or community that the file does not name
8 reactions and 4 genes.
The model file names no subsystems; reactions are grouped by the subsystem or pathway that their identifiers have in BiGG, VMH, KEGG or MetaCyc, so a group may be only a fragment of its pathway.

1. Acetyl-CoA C-acyltransferase (hexanoyl-CoA) (r), EC 2.3.1.9
   Acetyl-CoA + Hexanoyl-CoA (n-C6:0CoA) <=> 3-Oxooctanoyl-CoA + Coenzyme A  (cytosol)
   MetaNetX MNXR95197

2. Acetyl-CoA carboxylase, EC 6.4.1.2
   Acetyl-CoA + ATP + Bicarbonate => ADP + H+ + Malonyl CoA + Phosphate  (cytosol)
   Genes: k141_2_22 or k141_2_23 or (k141_2_22 and k141_2_23)
   Rhea 11308, 11309; KEGG R00742; MetaNetX MNXR95219

3. Malonyl-CoA-ACP transacylase, EC 2.3.1.-, 2.3.1.0, 2.3.1.39, 2.3.1.85, 2.3.1.86
   Acyl carrier protein + Malonyl CoA <=> Coenzyme A + Malonyl-[acyl-carrier protein]  (cytosol)
   Genes: k141_2_24 or (k141_2_24 and k141_9_131)
   KEGG R01626; MetaNetX MNXR101421

4. Acyl-CoA dehydrogenase (decanoyl-CoA), EC 1.3.99.3
   Decanoyl-CoA (n-C10:0CoA) + Flavin adenine dinucleotide oxidized <=> Trans-Dec-2-enoyl-CoA + Flavin adenine dinucleotide reduced  (cytosol)
   MetaNetX MNXR95298

5. Acyl-CoA dehydrogenase (tetradecanoyl-CoA), EC 1.3.3.6, 1.3.8.7, 1.3.8.8, 1.3.8.9, 1.3.99.-, 1.3.99.3
   Flavin adenine dinucleotide oxidized + Tetradecanoyl-CoA (n-C14:0CoA) <=> Flavin adenine dinucleotide reduced + Trans-Tetradec-2-enoyl-CoA  (cytosol)
   Rhea 28358, 28359; KEGG R03990; MetaNetX MNXR95300

6. 3-cis-2-trans-enoyl-CoA isomerase, EC 5.3.3.8
   Tetradecenoyl-CoA (n-C14:1CoA) <=> Trans-Tetradec-2-enoyl-CoA  (cytosol)
   MetaNetX MNXR96940

7. Acyl-CoA dehydrogenase (hexadecanoyl-CoA), EC 1.3.3.6, 1.3.8.7, 1.3.8.8, 1.3.8.9, 1.3.99.-, 1.3.99.3
   Flavin adenine dinucleotide oxidized + Palmitoyl-CoA (n-C16:0CoA) <=> Flavin adenine dinucleotide reduced + Trans-Hexadec-2-enoyl-CoA  (cytosol)
   Rhea 30747, 30748; KEGG R01279; MetaNetX MNXR95301

8. 3-cis-2-trans-enoyl-CoA isomerase, EC 5.3.3.8
   Hexadecenoyl-CoA (n-C16:1CoA) <=> Trans-Hexadec-2-enoyl-CoA  (cytosol)
   MetaNetX MNXR96941

Genes: k141_2_22, k141_2_23, k141_2_24, k141_9_131